coh2_transposed_filled_constrained (YahyaFarooqi/AntiGEM): Folate Metabolism
Organism: Bacillus subtilis subsp. subtilis str. 168
8 reactions and 10 genes.
The model file names no subsystems; reactions are grouped by the subsystem or pathway that their identifiers have in BiGG, VMH, KEGG or MetaCyc, so a group may be only a fragment of its pathway.

- 2-Amino-4-hydroxy-6-(erythro-1,2,3-trihydroxypropyl)dihydropteridine triphosphate + 3 H2O → Dihydroneopterin + 2 H+ + 3 Phosphate in the cytosol. Alkaline phosphatase  Dihydroneopterin (EC 3.1.3.1), encoded by phoA or phoB.
- Glycolaldehyde + H2O + NAD+ → Glycolate + 2 H+ + NADH in the cytosol. Glycolaldehyde dehydrogenase (EC 1.2.1.21), encoded by aldY or aldX or dhaS.
- 2 Amino 4 hydroxy 6 hydroxymethyl 7 8 dihydropteridine + ATP → 2 Amino 4 hydroxy 6 hydroxymethyl 7 8 dihydropteridine diphosphate + AMP + H+ in the cytosol. 2-amino-4-hydroxy-6-hydroxymethyldihydropteridine diphosphokinase, encoded by folK.
- 2 Amino 4 hydroxy 6 hydroxymethyl 7 8 dihydropteridine diphosphate + 4-Aminobenzoate → Dihydropteroate + Diphosphate in the cytosol. Dihydropteroate synthase (EC 2.5.1.15), encoded by folP.
- 5,10-Methylenetetrahydrofolate + NADP+ → 5,10-Methenyltetrahydrofolate + NADPH in the cytosol. Methylenetetrahydrofolate dehydrogenase (NADP) (EC 1.5.1.5), encoded by folD.
- H2O + 5,10-Methenyltetrahydrofolate → 10-Formyltetrahydrofolate + H+ in the cytosol. Methenyltetrahydrofolate cyclohydrolase (EC 3.5.4.9, 1.5.1.15), encoded by folD.
- 10-Formyltetrahydrofolate + H2O → Formate + H+ + 5,6,7,8-Tetrahydrofolate in the cytosol. Formyltetrahydrofolate deformylase (EC 3.5.1.10), encoded by purU.
- 2 H+ + 5,10-Methylenetetrahydrofolate + NADPH → 5-Methyltetrahydrofolate + NADP+ in the cytosol. 5 10 methylenetetrahydrofolatereductase  NADPH (EC 1.5.1.20), encoded by samT.